One subsystem of Escherichia_47 (cgj-tang/MAMBO_MCMC_run), a genome-scale metabolic model of Escherichia coli IHE3034: 8 reactions and 7 genes.
The model file names no subsystems; reactions are grouped by the subsystem or pathway that their identifiers have in BiGG, VMH, KEGG or MetaCyc, so a group may be only a fragment of its pathway.

1. chenodeoxycholoyltaurine amidohydrolase, EC 3.5.1.24, 3.5.1.74
   H2O + Taurochenodeoxycholate ⇌ Taurine + Chenodiol  (cytosol_0)
   Genes: (fig|714962.3.peg.876) or (fig|714962.3.peg.4711) or (fig|714962.3.peg.3256) or (fig|714962.3.peg.2794)

2. Taurocholate amidohydrolase, EC 3.5.1.24
   H2O + Taurocholate ⇌ Taurine + Cholate  (cytosol_0)
   Genes: (fig|714962.3.peg.876) or (fig|714962.3.peg.2794) or (fig|714962.3.peg.3256) or (fig|714962.3.peg.4711)

3. Glycocholate amidohydrolase, EC 3.5.1.24
   H2O + Glycocholate ⇌ Glycine + Cholate  (cytosol_0)
   Genes: (fig|714962.3.peg.876) or (fig|714962.3.peg.2794) or (fig|714962.3.peg.3256) or (fig|714962.3.peg.4711)

4. Glycochenodeoxycholate amidohydrolase, EC 3.5.1.24
   H2O + Glycochenodeoxycholate ⇌ Glycine + Chenodiol  (cytosol_0)
   Genes: (fig|714962.3.peg.876) or (fig|714962.3.peg.4711) or (fig|714962.3.peg.2794) or (fig|714962.3.peg.3256)

5. 3alpha 7alpha 12alpha trihydroxy 5beta cholanoyl CoA propanoyl CoA C acyltransferase, EC 2.3.1.176
   Propionyl-CoA + Choloyl-CoA ⇌ CoA + 3alpha,7alpha,12alpha-Trihydroxy-5beta-24-oxocholestanoyl-CoA  (cytosol_0)
   Genes: fig|714962.3.peg.341

6. 3alpha 7alpha 12alpha 24 tetrahydroxy 5beta cholestanoyl CoA NAD oxidoreductase, EC 1.1.1.35
   NAD + 3alpha,7alpha,12alpha,24-Tetrahydroxy-5beta-cholestanoyl-CoA ⇌ NADH + H+ + 3alpha,7alpha,12alpha-Trihydroxy-5beta-24-oxocholestanoyl-CoA  (cytosol_0)
   Genes: (fig|714962.3.peg.2673) or (fig|714962.3.peg.4350)

7. 3alpha 7alpha 24 trihydroxy 5beta cholestanoyl CoA NAD oxidoreductase, EC 1.1.1.35
   NAD + 3alpha,7alpha,24-Trihydroxy-5beta-cholestanoyl-CoA ⇌ NADH + H+ + 3alpha,7alpha-Dihydroxy-5beta-24-oxocholestanoyl-CoA  (cytosol_0)
   Genes: (fig|714962.3.peg.4350) or (fig|714962.3.peg.2673)

8. Propanoyl-CoA:acetyl-CoA C-acyltransferase, EC 2.3.1.176
   Propionyl-CoA + Chenodeoxycholoyl-CoA ⇌ CoA + 3alpha,7alpha-Dihydroxy-5beta-24-oxocholestanoyl-CoA  (cytosol_0)
   Genes: fig|714962.3.peg.341

Subsystem: Primary bile acid biosynthesis